Peptidoglycan biosynthesis in Escherichia coli 83972
Subsystem of Escherichia_16 (cgj-tang/MAMBO_MCMC_run), a genome-scale metabolic model of Escherichia coli 83972. It holds 7 reactions and 5 genes.
The model file names no subsystems; reactions are grouped by the subsystem or pathway that their identifiers have in BiGG, VMH, KEGG or MetaCyc, so a group may be only a fragment of its pathway.

reaction | equation | compartment | EC | gene rule | PMID
rxn02009_c0: UDP N acetylmuramoyl L alanyl D glutamate L lysine gamma ligase ADP forming | ATP + L-Lysine + UDP-N-acetylmuramoyl-L-alanyl-D-glutamate <=> ADP + Phosphate + H+ + UDP-N-acetylmuramoyl-L-alanyl-D-glutamyl-L-lysine | cytosol_0 | 6.3.2.7 | fig|525281.3.peg.4650 | -
rxn03901_c0: Undecaprenyl-diphosphate phosphohydrolase | H2O + Bactoprenyl diphosphate => Phosphate + 2 H+ + Undecaprenylphosphate | cytosol_0 | 3.6.1.27 | fig|525281.3.peg.3587 | -
rxn03903_c0: UDPMurAcoyl L Ala D gamma Glu L Lys D Ala D Ala undecaprenyl phosphate phospho N acetylmuramoyl pentapeptide transferase | Undecaprenylphosphate + UDPMurAc(oyl-L-Ala-D-gamma-Glu-L-Lys-D-Ala-D-Ala) <=> UMP + MurAc(oyl-L-Ala-D-gamma-Glu-L-Lys-D-Ala-D-Ala)-diphospho- undecaprenol | cytosol_0 | 2.7.8.13 | fig|525281.3.peg.1180 | -
rxn03904_c0: UDP N acetylmuramoyl L alanyl gamma D glutamyl meso 2 6 diaminopimeloyl D alanyl D alanine undecaprenyl phosphate phospho N acetylmuramoyl pentapeptide transferase | Undecaprenylphosphate + UDP-N-acetylmuramoyl-L-alanyl-D-glutamyl-6-carboxy-L-lysyl-D-alanyl- D-alanine <=> UMP + Undecaprenyl-diphospho-N-acetylmuramoyl-L-alanyl-D-glutamyl-meso-2-6-diaminopimeloyl-D-alanyl-D-alanine | cytosol_0 | 2.7.8.13 | fig|525281.3.peg.1180 | -
rxn03408_c0: UDP N acetyl D glucosamine undecaprenyl diphospho N acetylmuramoyl L alanyl gamma D glutamyl meso 2 6 diaminopimeloyl D alanyl D alanine 4 beta N acetylglucosaminlytransferase | UDP-N-acetylglucosamine + Undecaprenyl-diphospho-N-acetylmuramoyl-L-alanyl-D-glutamyl-meso-2-6-diaminopimeloyl-D-alanyl-D-alanine <=> UDP + Undecaprenyl-diphospho-N-acetylmuramoyl--N-acetylglucosamine-L-ala-D-glu-meso-2-6-diaminopimeloyl-D-ala-D-ala | cytosol_0 | 2.4.1.227 | fig|525281.3.peg.1177 | -
rxn03933_c0: UDP N acetyl D glucosamine N acetyl alpha D muramyloyl L Ala gamma D Glu L Lys D Ala D Ala diphosphoundecaprenol 4 beta N acetylglucosaminlytransferase | UDP-N-acetylglucosamine + MurAc(oyl-L-Ala-D-gamma-Glu-L-Lys-D-Ala-D-Ala)-diphospho- undecaprenol <=> UDP + Undecaprenyl-diphospho-N-acetylmuramoyl-(N-acetylglucosamine)-L-alanyl-gamma-D-glutamyl-L-lysyl-D-alanyl-D-alanine | cytosol_0 | 2.4.1.227 | fig|525281.3.peg.1177 | -
rxn03407_c0: Undecaprenyl diphospho N acetylmuramoyl N acetylglucosamine L alanyl gamma D glutamyl L lysyl D alanyl D alanine ammonia ligase ADP forming | ATP + NH3 + Undecaprenyl-diphospho-N-acetylmuramoyl-(N-acetylglucosamine)-L-alanyl-gamma-D-glutamyl-L-lysyl-D-alanyl-D-alanine => ADP + Phosphate + H+ + Undecaprenyl-diphospho-N-acetylmuramoyl-(N-acetylglucosamine)-L-alanyl-D-isoglutaminyl-L-lysyl-D-alanyl-D-alanine | cytosol_0 | 6.3.5.- | fig|525281.3.peg.3426 | -

Genes: fig|525281.3.peg.1177, fig|525281.3.peg.1180, fig|525281.3.peg.4650, fig|525281.3.peg.3426, fig|525281.3.peg.3587